198214.7 (emmamglass/ProbioticsAndWomensHealth): Selenocompound metabolism
Organism: Shigella flexneri 2a str. 301
8 reactions and 29 genes.
The model file names no subsystems; reactions are grouped by the subsystem or pathway that their identifiers have in BiGG, VMH, KEGG or MetaCyc, so a group may be only a fragment of its pathway.
Gene identifiers with a prefix, such as bju:BJ6T_83700, appear to be sequence matches in KEGG and can belong to other species.

- Selenate + ATP <=> PPi + Adenylylselenate in the cytosol. ATP:selenate adenylyltransferase (EC 2.7.7.4), encoded by bju:BJ6T_83700 or alus:STSP2_00020 or fpla:A4U99_03100 or sno:Snov_3279 or rop:ROP_09870 or mtea:DK419_27425 or sfl:SF2775 or actp:B6G06_02445 or maqu:Maq22A_c18930 or nio:NITINOP_1277 or sfl:SF2774 or mai:MICA_2054.
- Selenocysteine + O-Phosphorylhomoserine <=> Selenocystathionine + Phosphate in the cytosol. O-phosphorylhomoserine phosphate-lyase (adding selenocysteine) (EC 2.5.1.48), encoded by sfl:SF4017.
- H2O + Selenocystathionine <=> NH3 + Pyruvate + Selenohomocysteine in the cytosol. Selenocystathionine L-homocysteine-lyase (deaminating) (EC 4.4.1.8), encoded by ecf:ECH74115_4318 or sfl:SF1647 or tta:Theth_1508.
- Selenohomocysteine + 5-Methyltetrahydropteroyltri-L-glutamate <=> Tetrahydropteroyltri-L-glutamate + Selenomethionine in the cytosol. 5-methyltetrahydropteroyltri-L-glutamate:L-selenohomocysteine Se-methyltransferase (EC 2.1.1.13, 2.1.1.14), encoded by sfl:SF3907 or sfl:SF4085 or daa:AKL17_2636.
- 3 NADPH + 4 H+ + Selenite <=> 3 H2O + 3 NADP + Selenide in the cytosol. Hydrogen selenide:NADP+ oxidoreductase (EC 1.8.1.-, 1.8.1.9), encoded by sali:L593_11230 or kol:Kole_0306 or mste:MSTE_02679 or hjt:DVR14_15190 or chy:CHY_0560 or git:C6V83_10585 or sfl:SF0847.
- Selenide + H2O + ATP <=> Selenophosphate + Phosphate + AMP + H+ in the cytosol. Selenide,Water Dikinase (EC 2.7.9.3), encoded by sfl:SF1459 or spiu:SPICUR_01395.
- L-Seryl-tRNA(Sec) + Selenophosphate <=> L-Selenocysteinyl-tRNA(Sec) + Phosphate + 2 H+ in the cytosol. Selenocysteine synthase (EC 2.9.1.1), encoded by sfl:SF3629.
- Methylselenic acid + 2 NADPH + 3 H+ <=> Methaneselenol + 2 H2O + 2 NADP in the cytosol. methaneselenol:NADP+ oxidoreductase (EC 1.8.1.9), encoded by sali:L593_11230 or kol:Kole_0306 or mste:MSTE_02679 or hjt:DVR14_15190 or chy:CHY_0560 or git:C6V83_10585 or sfl:SF0847.

Genes: bju:BJ6T_83700, alus:STSP2_00020, fpla:A4U99_03100, sno:Snov_3279, rop:ROP_09870, mtea:DK419_27425, sfl:SF2775, actp:B6G06_02445, maqu:Maq22A_c18930, nio:NITINOP_1277, sfl:SF2774, mai:MICA_2054, sfl:SF1459, spiu:SPICUR_01395, sfl:SF4017, sali:L593_11230, kol:Kole_0306, mste:MSTE_02679, hjt:DVR14_15190, chy:CHY_0560, git:C6V83_10585, sfl:SF0847, sfl:SF3907, sfl:SF4085, daa:AKL17_2636, ecf:ECH74115_4318, sfl:SF1647, tta:Theth_1508, sfl:SF3629